Teichoic acid biosynthesis - Campylobacter jejuni RM1221
KEGG pathway cjr00552
Organism: Campylobacter jejuni RM1221 (Prokaryotes > Bacteria > Campylobacterota > Campylobacter)
Genes are placed on KEGG's reference pathway by orthology. The organism may not use every step.
Class: Metabolism > Glycan biosynthesis and metabolism

Reactions:
di-trans,poly-cis-Undecaprenyl diphosphate => di-trans,poly-cis-Undecaprenyl phosphate. di-trans,poly-cis-Undecaprenyl diphosphate + H2O <=> di-trans,poly-cis-Undecaprenyl phosphate + Orthophosphate (R05627, EC 3.6.1.27). Catalysed by undecaprenyl-diphosphatase: CJE0198.
CDP-ribitol + Und-PP-GlcNAc-ManNAc-GroP-RboP => PolyRboP-WTA. n CDP-ribitol + Und-PP-GlcNAc-ManNAc-GroP-RboP <=> n CMP + PolyRboP-WTA (R12865, EC 2.7.8.47). Catalysed by CDP-ribitol ribitolphosphotransferase / teichoic acid ribitol-phosphate polymerase: CJE1613.
(GlcNAc)1 (Gro)2 (ManNAc)1 (P)2 (PP-Und)1 + CDP-ribitol => (GlcNAc)1 (Gro)2 (ManNAc)1 (Rib-ol)1 (*)1 (P)3 (PP-Und)1. n CDP-ribitol + G13172 <=> n CMP + G13173 (R12869, EC 2.7.8.14). Catalysed by CDP-ribitol ribitolphosphotransferase / teichoic acid ribitol-phosphate polymerase: CJE1613.
